blankName (saracardoso/Metabolic_Models): genome-scale metabolic model of Homo sapiens
File KUL21_KUL21-T_Naive CD4 Tcells.xml.gz in the GitHub repository saracardoso/Metabolic_Models.

The model has 11894 reactions, 7131 metabolites and 3052 genes. Metabolites by compartment: cytosol 2708, extracellular 1599, mitochondria 817, endoplasmic reticulum 783, peroxisome 422, lysosome 395, Golgi apparatus 286, nucleus 120, inner mitochondria 1.

Subsystems (reactions, genes):
- Transport reactions: 4034, 586
- Exchange/demand reactions: 1497, 0
- Drug metabolism: 572, 55
- Fatty acid oxidation: 455, 65
- Peptide metabolism: 242, 0
- Bile acid biosynthesis: 230, 97
- Formation and hydrolysis of cholesterol esters: 173, 4
- Leukotriene metabolism: 169, 205
- Carnitine shuttle (endoplasmic reticular): 131, 7
- Xenobiotics metabolism: 122, 98
- Sphingolipid metabolism: 120, 134
- Nucleotide metabolism: 118, 159
- Arachidonic acid metabolism: 118, 107
- Carnitine shuttle (mitochondrial): 112, 8
- Phenylalanine, tyrosine and tryptophan biosynthesis: 106, 109
- Purine metabolism: 104, 138
- Glycerophospholipid metabolism: 94, 109
- Inositol phosphate metabolism: 87, 108
- N-glycan metabolism: 84, 69
- Keratan sulfate degradation: 76, 13
- Omega-3 fatty acid metabolism: 75, 53
- Glycerolipid metabolism: 74, 66
- Pyrimidine metabolism: 73, 75
- Steroid metabolism: 73, 92
- Fatty acid activation (cytosolic): 67, 17
- Arginine and proline metabolism: 65, 53
- Glycine, serine and threonine metabolism: 63, 50
- Retinol metabolism: 63, 99
- Fatty acid biosynthesis: 62, 22
- Acyl-CoA hydrolysis: 62, 8
- Estrogen metabolism: 62, 71
- Folate metabolism: 62, 18
- Prostaglandin biosynthesis: 61, 39
- Beta oxidation of even-chain fatty acids (mitochondrial): 59, 13
- Keratan sulfate biosynthesis: 59, 22
- Cholesterol metabolism: 57, 31
- Carnitine shuttle (cytosolic): 56, 3
- Fatty acid activation (endoplasmic reticular): 55, 11
- Tyrosine metabolism: 53, 40
- Miscellaneous: 53, 68
- Valine, leucine, and isoleucine metabolism: 52, 48
- Beta oxidation of even-chain fatty acids (peroxisomal): 50, 9
- Blood group biosynthesis: 49, 16
- Tricarboxylic acid cycle and glyoxylate/dicarboxylate metabolism: 47, 53
- Chondroitin / heparan sulfate biosynthesis: 45, 44
- Vitamin E metabolism: 45, 55
- Chondroitin sulfate degradation: 44, 17
- Glycolysis / Gluconeogenesis: 40, 81
- Cysteine and methionine metabolism: 40, 39
- Glycosphingolipid biosynthesis-lacto and neolacto series: 40, 25
- Omega-6 fatty acid metabolism: 39, 38
- Starch and sucrose metabolism: 38, 31
- Beta oxidation of unsaturated fatty acids (n-9) (peroxisomal): 38, 9
- Beta oxidation of odd-chain fatty acids (mitochondrial): 38, 12
- Alanine, aspartate and glutamate metabolism: 37, 37
- Lysine metabolism: 37, 46
- Protein degradation: 35, 21
- Pyruvate metabolism: 33, 47
- Bile acid recycling: 33, 16
- Amino sugar and nucleotide sugar metabolism: 32, 31
- Fatty acid biosynthesis (unsaturated): 32, 15
- Glycosphingolipid biosynthesis-ganglio series: 32, 24
- Nicotinate and nicotinamide metabolism: 32, 48
- Fatty acid biosynthesis (even-chain): 30, 6
- Eicosanoid metabolism: 30, 32
- Heparan sulfate degradation: 30, 13
- Pentose phosphate pathway: 29, 29
- Fatty acid biosynthesis (odd-chain): 29, 1
- Linoleate metabolism: 29, 61
- Androgen metabolism: 29, 23
- Glycosylphosphatidylinositol (GPI)-anchor biosynthesis: 29, 25
- Vitamin D metabolism: 28, 10
- Cholesterol biosynthesis 1 (Bloch pathway): 27, 21
- Biopterin metabolism: 27, 12
- Pool reactions: 25, 19
- Protein assembly: 24, 13
- Beta oxidation of poly-unsaturated fatty acids (mitochondrial): 22, 11
- Galactose metabolism: 21, 29
- Propanoate metabolism: 21, 45
- Acylglycerides metabolism: 21, 39
- Beta oxidation of phytanic acid (peroxisomal): 21, 24
- Beta oxidation of unsaturated fatty acids (n-9) (mitochondrial): 21, 14
- Glycosphingolipid metabolism: 21, 78
- Isolated: 21, 474
- Aminoacyl-tRNA biosynthesis: 20, 20
- Fatty acid elongation (even-chain): 20, 15
- O-glycan metabolism: 19, 33
- Beta oxidation of di-unsaturated fatty acids (n-6) (peroxisomal): 19, 11
- Beta oxidation of di-unsaturated fatty acids (n-6) (mitochondrial): 19, 16
- Pantothenate and CoA biosynthesis: 19, 15
- Porphyrin metabolism: 18, 18
- Fructose and mannose metabolism: 17, 27
- Glutathione metabolism: 17, 33
- Beta oxidation of unsaturated fatty acids (n-7) (mitochondrial): 17, 14
- Cholesterol biosynthesis 3 (Kandustch-Russell pathway): 16, 9
- Pentose and glucuronate interconversions: 15, 13
- Histidine metabolism: 15, 45
- Tryptophan metabolism: 14, 19
- Biotin metabolism: 14, 4
- Beta-alanine metabolism: 13, 19
- Beta oxidation of branched-chain fatty acids (mitochondrial): 13, 10
- Serotonin and melatonin biosynthesis: 13, 29
- Metabolism of other amino acids: 12, 9
- Fatty acid elongation (odd-chain): 12, 15
- Fatty acid desaturation (even-chain): 12, 6
- Dietary fiber binding: 12, 0
- Glucocorticoid biosynthesis: 11, 8
- Ascorbate and aldarate metabolism: 11, 8
- Vitamin B6 metabolism: 11, 8
- Oxidative phosphorylation: 10, 100
- ROS detoxification: 10, 4
- Terpenoid backbone biosynthesis: 10, 8
- Glycosphingolipid biosynthesis-globo series: 10, 13
- Ubiquinone synthesis: 10, 3
- Artificial reactions: 9, 0
- Protein modification: 8, 205
- Sulfur metabolism: 8, 7
- C5-branched dibasic acid metabolism: 8, 3
- Carnitine shuttle (peroxisomal): 8, 7
- Beta oxidation of unsaturated fatty acids (n-7) (peroxisomal): 8, 9
- Ether lipid metabolism: 8, 40
- Phosphatidylinositol phosphate metabolism: 8, 9
- Butanoate metabolism: 7, 18
- Riboflavin metabolism: 6, 13
- Thiamine metabolism: 6, 3
- Vitamin A metabolism: 6, 7
- Phenylalanine metabolism: 6, 3
- Cholesterol biosynthesis 2: 4, 3
- Heme synthesis: 4, 2
- Vitamin B12 metabolism: 3, 2
- Heme degradation: 3, 3
- CoA synthesis: 3, 1
- Fatty acid desaturation (odd-chain): 2, 2
- Urea cycle: 2, 1
- Hippurate metabolism: 2, 0
- Lipoic acid metabolism: 1, 1
- Beta oxidation of odd-chain fatty acids (peroxisomal): 1, 0
- Vitamin C metabolism: 1, 0
- Vitamin B2 metabolism: 1, 1
- CoA catabolism: 1, 0

Biomass reaction Protein pool for biomass reaction: 0.0721 glycyl-tRNA(gly) + 0.0801 L-alanyl-tRNA(ala) + 0.0512 L-arginyl-tRNA(arg) + 0.0375 L-asparaginyl-tRNA(asn) + 0.0556 L-aspartyl-tRNA(asp) + 0.0183 L-cysteinyl-tRNA(cys) + 0.0428 L-glutaminyl-tRNA(gln) + 0.0783 L-glutamyl-tRNA(glu) + 0.0228 L-histidyl-tRNA(his) + 0.0442 L-isoleucyl-tRNA(ile) + 0.0911 L-leucyl-tRNA(leu) + 0.0719 L-lysyl-tRNA(lys) + 0.0222 L-methionyl-tRNA(met) + 0.0368 L-phenylalanyl-tRNA(phe) + 0.051 L-prolyl-tRNA(pro) + 0.0661 L-seryl-tRNA(ser) + 0.0535 L-threonyl-tRNA(thr) + 0.0098 L-tryptophanyl-tRNA(trp) + 0.0281 L-tyrosyl-tRNA(tyr) + 0.0667 L-valyl-tRNA(val) => 0.0801 tRNA(ala) + 0.0512 tRNA(arg) + 0.0375 tRNA(asn) + 0.0556 tRNA(asp) + 0.0183 tRNA(cys) + 0.0428 tRNA(gln) + 0.0783 tRNA(glu) + 0.0721 tRNA(gly) + 0.0228 tRNA(his) + 0.0442 tRNA(ile) + 0.0911 tRNA(leu) + 0.0719 tRNA(lys) + 0.0222 tRNA(met) + 0.0368 tRNA(phe) + 0.051 tRNA(pro) + 0.0661 tRNA(ser) + 0.0535 tRNA(thr) + 0.0098 tRNA(trp) + 0.0281 tRNA(tyr) + 0.0667 tRNA(val) + protein pool biomass

Biomass reaction Lipid pool for biomass reaction: 0.1155 cholesterol + 0.0115 cholesterol-ester pool + 0.0205 CL pool + 0.5029 PC-LD pool + 0.1905 PE-LD pool + 0.0692 PI pool + 0.019 PS-LD pool + 0.0613 SM pool + 0.0096 PG-CL pool => lipid pool biomass